AGORA 1.03 Eggerthia catenaformis OT 569 = DSM 20559: Glycerophospholipid metabolism (part 2 of 2)
Organism: Eggerthia catenaformis OT 569 = DSM 20559
184 reactions and 22 genes.

97. anteisoheptadecanoyl-UDP-glucosyltransferase (monoglucosyl)
   1,2-Dianteisoheptadecanoyl-sn-glycerol + UDPglucose <-> H+ + Monoglucosyl-1,2 dianteisoheptadecanoylglycerol + UDP  (cytosol)
   Genes: unknown gene

98. anteisoheptadecanoyl-UDP-glucosyltransferase (diglucosyl)
   Monoglucosyl-1,2 dianteisoheptadecanoylglycerol + UDPglucose <-> Diglucosyl-1,2 dianteisoheptadecanoylglycerol + H+ + UDP  (cytosol)
   Genes: unknown gene

99. anteisoheptadecanoyl-Diacylglycerol kinase
   1,2-Dianteisoheptadecanoyl-sn-glycerol + ATP -> ADP + H+ + 1,2-dianteisoheptadecanoyl-sn-glycerol 3-phosphate (14-methyl-hexadecanoyl, anteiso-C17)  (cytosol)
   Genes: g.32469.CDS.1504

100. isotetradecanoyl-glycerol-3-phosphate O-acyltransferase
   Glycerol 3-phosphate + H+ + fa1coa,Iso-C14:0 CoA Isotetradecanoyl-CoA -> 1-isotetradecanoyl-sn-glycerol 3-phosphate (12-methyl-tridecanoyl, iso-C14) + CoA  (cytosol)
   Genes: g.32469.CDS.183 and g.32469.CDS.1287

101. isotetradecanoyl-1-acylglycerol-3-phosphate O-acyltransferase
   1-isotetradecanoyl-sn-glycerol 3-phosphate (12-methyl-tridecanoyl, iso-C14) + fa1coa,Iso-C14:0 CoA Isotetradecanoyl-CoA -> CoA + H+ + 1,2-diisotetradecanoyl-sn-glycerol 3-phosphate (12-methyl-tridecanoyl, iso-C14)  (cytosol)
   Genes: g.32469.CDS.774

102. isotetradecanoyl-phosphatidate cytidylyltransferase
   CTP + H+ + 1,2-diisotetradecanoyl-sn-glycerol 3-phosphate (12-methyl-tridecanoyl, iso-C14) -> CDP-1,2-diisotetradecanoylglycerol (12-methyl-tridecanoyl, iso-C14) + Diphosphate  (cytosol)
   Genes: g.32469.CDS.1232

103. isotetradecanoyl-CDPdiacylglycerolsn-glycerol-3-phosphate 3-phosphatidyltransferase
   CDP-1,2-diisotetradecanoylglycerol (12-methyl-tridecanoyl, iso-C14) + Glycerol 3-phosphate -> CMP + H+ + Phosphatidylglycerophosphate (12-methyltridecanoyl, iso-C14)  (cytosol)
   Genes: g.32469.CDS.9 or g.32469.CDS.1591

104. isotetradecanoyl-Phosphatidylglycerophosphate phosphohydrolase
   H2O + Phosphatidylglycerophosphate (12-methyltridecanoyl, iso-C14) -> Phosphatidylglycerol (12-methyltridecanoyl, iso-C14) + phosphate  (cytosol)
   Genes: g.32469.CDS.1469

105. isotetradecanoyl-CDPdiacylglycerol-serine O-phosphatidyltransferase
   CDP-1,2-diisotetradecanoylglycerol (12-methyl-tridecanoyl, iso-C14) + L-serine -> CMP + H+ + Phosphatidylserine (12-methyl-tridecanoyl, iso-C14)  (cytosol)
   Genes: g.32469.CDS.1642

106. isotetradecanoyl-phosphatidylserine decarboxylase
   H+ + Phosphatidylserine (12-methyl-tridecanoyl, iso-C14) -> CO2 + Phosphatidylethanolamine (12-methyl-tridecanoyl, iso-C14)  (cytosol)
   Genes: g.32469.CDS.1671

107. isopentadecanoyl-glycerol-3-phosphate O-acyltransferase
   Glycerol 3-phosphate + H+ + fa3coa,Iso-C15:0 CoA Isopentadecanoyl-CoA -> 1-isopentadecanoyl-sn-glycerol 3-phosphate (13-methyl-tetradecanoyl, iso-C15) + CoA  (cytosol)
   Genes: g.32469.CDS.183 and g.32469.CDS.1287

108. isopentadecanoyl-1-acylglycerol-3-phosphate O-acyltransferase
   1-isopentadecanoyl-sn-glycerol 3-phosphate (13-methyl-tetradecanoyl, iso-C15) + fa3coa,Iso-C15:0 CoA Isopentadecanoyl-CoA -> CoA + H+ + 1,2-diisopentadecanoyl-sn-glycerol 3-phosphate (13-methyl-tetradecanoyl, iso-C15)  (cytosol)
   Genes: g.32469.CDS.774

109. isopentadecanoyl-phosphatidate cytidylyltransferase
   CTP + H+ + 1,2-diisopentadecanoyl-sn-glycerol 3-phosphate (13-methyl-tetradecanoyl, iso-C15) -> CDP-1,2-diisopentadecanoylglycerol (13-methyl-tetradecanoyl, iso-C15) + Diphosphate  (cytosol)
   Genes: g.32469.CDS.1232

110. isopentadecanoyl-CDPdiacylglycerolsn-glycerol-3-phosphate 3-phosphatidyltransferase
   CDP-1,2-diisopentadecanoylglycerol (13-methyl-tetradecanoyl, iso-C15) + Glycerol 3-phosphate -> CMP + H+ + Phosphatidylglycerophosphate (13-methyltetradecanoyl, iso-C15)  (cytosol)
   Genes: g.32469.CDS.1591 or g.32469.CDS.9

111. isopentadecanoyl-Phosphatidylglycerophosphate phosphohydrolase
   H2O + Phosphatidylglycerophosphate (13-methyltetradecanoyl, iso-C15) -> Phosphatidylglycerol (13-methyltetradecanoyl, iso-C15) + phosphate  (cytosol)
   Genes: g.32469.CDS.1469

112. isopentadecanoyl-CDPdiacylglycerol-serine O-phosphatidyltransferase
   CDP-1,2-diisopentadecanoylglycerol (13-methyl-tetradecanoyl, iso-C15) + L-serine -> CMP + H+ + Phosphatidylserine (13-methyl-tetradecanoyl, iso-C15)  (cytosol)
   Genes: g.32469.CDS.1642

113. isopentadecanoyl-phosphatidylserine decarboxylase
   H+ + Phosphatidylserine (13-methyl-tetradecanoyl, iso-C15) -> CO2 + Phosphatidylethanolamine (13-methyl-tetradecanoyl, iso-C15)  (cytosol)
   Genes: g.32469.CDS.1671

114. isohexadecanoyl-glycerol-3-phosphate O-acyltransferase
   Glycerol 3-phosphate + H+ + fa6coa,Iso-C16:0 CoA Isohexadecanoyl-CoA -> 1-isohexadecanoyl-sn-glycerol 3-phosphate (14-methyl-pentadecanoyl, iso-C16) + CoA  (cytosol)
   Genes: g.32469.CDS.183 and g.32469.CDS.1287

115. isohexadecanoyl-1-acylglycerol-3-phosphate O-acyltransferase
   1-isohexadecanoyl-sn-glycerol 3-phosphate (14-methyl-pentadecanoyl, iso-C16) + fa6coa,Iso-C16:0 CoA Isohexadecanoyl-CoA -> CoA + H+ + 1,2-diisohexadecanoyl-sn-glycerol 3-phosphate (14-methyl-pentadecanoyl, iso-C16)  (cytosol)
   Genes: g.32469.CDS.774

116. isohexadecanoyl-phosphatidate cytidylyltransferase
   CTP + H+ + 1,2-diisohexadecanoyl-sn-glycerol 3-phosphate (14-methyl-pentadecanoyl, iso-C16) -> CDP-1,2-diisohexadecanoylglycerol (14-methyl-pentadecanoyl, iso-C16) + Diphosphate  (cytosol)
   Genes: g.32469.CDS.1232

117. isohexadecanoyl-CDPdiacylglycerolsn-glycerol-3-phosphate 3-phosphatidyltransferase
   CDP-1,2-diisohexadecanoylglycerol (14-methyl-pentadecanoyl, iso-C16) + Glycerol 3-phosphate -> CMP + H+ + Phosphatidylglycerophosphate (14-methylpentadecanoyl, iso-C16)  (cytosol)
   Genes: g.32469.CDS.9 or g.32469.CDS.1591

118. isohexadecanoyl-Phosphatidylglycerophosphate phosphohydrolase
   H2O + Phosphatidylglycerophosphate (14-methylpentadecanoyl, iso-C16) -> Phosphatidylglycerol (14-methylpentadecanoyl, iso-C16) + phosphate  (cytosol)
   Genes: g.32469.CDS.1469

119. isohexadecanoyl-CDPdiacylglycerol-serine O-phosphatidyltransferase
   CDP-1,2-diisohexadecanoylglycerol (14-methyl-pentadecanoyl, iso-C16) + L-serine -> CMP + H+ + Phosphatidylserine (14-methyl-pentadecanoyl, iso-C16)  (cytosol)
   Genes: g.32469.CDS.1642

120. isohexadecanoyl-phosphatidylserine decarboxylase
   H+ + Phosphatidylserine (14-methyl-pentadecanoyl, iso-C16) -> CO2 + Phosphatidylethanolamine (14-methyl-pentadecanoyl, iso-C16)  (cytosol)
   Genes: g.32469.CDS.1671

121. isoheptadecanoyl-glycerol-3-phosphate O-acyltransferase
   Glycerol 3-phosphate + fa11coa, Iso-C17:0 CoA Isoheptadecanoyl-CoA -> 1-isoheptadecanoyl-sn-glycerol 3-phosphate (15-methyl-hexadecanoyl, iso-C17) + CoA  (cytosol)
   Genes: g.32469.CDS.183 and g.32469.CDS.1287

122. isoheptadecanoyl-1-acylglycerol-3-phosphate O-acyltransferase
   1-isoheptadecanoyl-sn-glycerol 3-phosphate (15-methyl-hexadecanoyl, iso-C17) + fa11coa, Iso-C17:0 CoA Isoheptadecanoyl-CoA -> CoA + 1,2-diisoheptadecanoyl-sn-glycerol 3-phosphate (15-methyl-hexadecanoyl, iso-C17)  (cytosol)
   Genes: g.32469.CDS.774

123. isoheptadecanoyl-phosphatidate cytidylyltransferase
   CTP + H+ + 1,2-diisoheptadecanoyl-sn-glycerol 3-phosphate (15-methyl-hexadecanoyl, iso-C17) -> CDP-1,2-diisoheptadecanoylglycerol (15-methyl-hexadecanoyl, iso-C17) + Diphosphate  (cytosol)
   Genes: g.32469.CDS.1232

124. isoheptadecanoyl-CDPdiacylglycerolsn-glycerol-3-phosphate 3-phosphatidyltransferase
   CDP-1,2-diisoheptadecanoylglycerol (15-methyl-hexadecanoyl, iso-C17) + Glycerol 3-phosphate -> CMP + H+ + Phosphatidylglycerophosphate (15-methyl-hexadecanoyl, iso-C17)  (cytosol)
   Genes: g.32469.CDS.9 or g.32469.CDS.1591

125. isoheptadecanoyl-Phosphatidylglycerophosphate phosphohydrolase
   H2O + Phosphatidylglycerophosphate (15-methyl-hexadecanoyl, iso-C17) -> Phosphatidylglycerol (15-methyl-hexadecanoyl, iso-C17) + phosphate  (cytosol)
   Genes: g.32469.CDS.1469

126. isoheptadecanoyl-CDPdiacylglycerol-serine O-phosphatidyltransferase
   CDP-1,2-diisoheptadecanoylglycerol (15-methyl-hexadecanoyl, iso-C17) + L-serine -> CMP + H+ + Phosphatidylserine (15-methyl-hexadecanoyl, iso-C17)  (cytosol)
   Genes: g.32469.CDS.1642

127. isoheptadecanoyl-phosphatidylserine decarboxylase
   H+ + Phosphatidylserine (15-methyl-hexadecanoyl, iso-C17) -> CO2 + Phosphatidylethanolamine (15-methyl-hexadecanoyl, iso-C17)  (cytosol)
   Genes: g.32469.CDS.1671

128. isoheptadecanoyl-phosphatidic acid phosphatase
   H2O + 1,2-diisoheptadecanoyl-sn-glycerol 3-phosphate (15-methyl-hexadecanoyl, iso-C17) -> 1,2-Diisoheptadecanoyl-sn-glycerol + phosphate  (cytosol)

129. isoheptadecanoyl-Diacylglycerol kinase
   1,2-Diisoheptadecanoyl-sn-glycerol + ATP -> ADP + H+ + 1,2-diisoheptadecanoyl-sn-glycerol 3-phosphate (15-methyl-hexadecanoyl, iso-C17)  (cytosol)
   Genes: g.32469.CDS.1504

130. glycerol-3-phosphate cytidylyltransferase, EC 2.7.7.39
   CTP + Glycerol 3-phosphate + H+ -> CDPglycerol + Diphosphate  (cytosol)
   Genes: g.32469.CDS.755 or g.32469.CDS.549

131. Glycerol-3-Phosphate Dehydrogenase (NAD), EC 1.1.1.8, 1.1.1.94
   Glycerol 3-phosphate + NAD+ <-> Dihydroxyacetone phosphate + H+ + NADH  (cytosol)
   Genes: g.32469.CDS.120 or g.32469.CDS.120

132. glycerol-3-phosphate dehydrogenase (NADP), EC 1.1.1.94
   Glycerol 3-phosphate + NADP+ <-> Dihydroxyacetone phosphate + H+ + NADPH  (cytosol)
   Genes: g.32469.CDS.120 or g.32469.CDS.120

133. Phosphatidylserine syntase (n-C14:0)
   CDP-1,2-ditetradecanoylglycerol + L-serine -> CMP + H+ + phosphatidylserine (ditetradecanoyl, n-C14:0)  (cytosol)
   Genes: g.32469.CDS.1642

134. Phosphatidylserine decarboxylase (n-C14:0)
   H+ + phosphatidylserine (ditetradecanoyl, n-C14:0) -> CO2 + phosphatidylethanolamine (ditetradecanoyl, n-C14:0)  (cytosol)
   Genes: g.32469.CDS.1671

135. diacylglycerol kinase (n-C12:0)
   1,2-Diacyl-sn-glycerol (didodecanoyl, n-C12:0) + ATP -> ADP + H+ + 1,2-didodecanoyl-sn-glycerol 3-phosphate  (cytosol)
   Genes: g.32469.CDS.1504

136. diacylglycerol kinase (n-C14:0)
   1,2-Diacyl-sn-glycerol (ditetradecanoyl, n-C14:0) + ATP -> ADP + H+ + 1,2-ditetradecanoyl-sn-glycerol 3-phosphate  (cytosol)
   Genes: g.32469.CDS.1504

137. diacylglycerol kinase (n-C14:1)
   1,2-Diacyl-sn-glycerol (ditetradec-7-enoyl, n-C14:1) + ATP -> ADP + H+ + 1,2-ditetradec-7-enoyl-sn-glycerol 3-phosphate  (cytosol)
   Genes: g.32469.CDS.1504

138. diacylglycerol kinase (n-C16:0), EC 2.7.1.107
   1,2-Diacyl-sn-glycerol (dihexadecanoyl, n-C16:0) + ATP -> ADP + H+ + 1,2-dihexadecanoyl-sn-glycerol 3-phosphate  (cytosol)
   Genes: g.32469.CDS.1504

139. diacylglycerol kinase (n-C16:1)
   1,2-Diacyl-sn-glycerol (dihexadec-9-enoyl, n-C16:1) + ATP -> ADP + H+ + 1,2-dihexadec-9-enoyl-sn-glycerol 3-phosphate  (cytosol)
   Genes: g.32469.CDS.1504

140. diacylglycerol kinase (n-C18:1)
   1,2-Diacyl-sn-glycerol (dioctadec-11-enoyl, n-C18:1) + ATP -> ADP + H+ + 1,2-dioctadec-11-enoyl-sn-glycerol 3-phosphate  (cytosol)
   Genes: g.32469.CDS.1504

141. dihydroxyacetone kinase, EC 2.7.1.29
   ATP + glycerone -> ADP + Dihydroxyacetone phosphate + H+  (cytosol)
   Genes: g.32469.CDS.463

142. Glycerophosphodiester Phosphodiesterase (Glycerophosphocholine), EC 3.1.4.2, 3.1.4.46
   sn-Glycero-3-phosphocholine + H2O -> Choline + Glycerol 3-phosphate + H+  (cytosol)
   Genes: g.32469.CDS.1467

143. anteisopentadecanoyl-Diacylglycerol kinase
   1,2-Dianteisopentadecanoyl-sn-glycerol + ATP -> ADP + H+ + 1,2-dianteisopentadecanoyl-sn-glycerol 3-phosphate (12-methyl-tetradecanoyl, anteiso-C15)  (cytosol)
   Genes: g.32469.CDS.1504

144. isohexadecanoyl-Diacylglycerol kinase
   1,2-Diisohexadecanoyl-sn-glycerol + ATP -> ADP + H+ + 1,2-diisohexadecanoyl-sn-glycerol 3-phosphate (14-methyl-pentadecanoyl, iso-C16)  (cytosol)
   Genes: g.32469.CDS.1504

145. isopentadecanoyl-Diacylglycerol kinase
   1,2-Diisopentadecanoyl-sn-glycerol + ATP -> ADP + H+ + 1,2-diisopentadecanoyl-sn-glycerol 3-phosphate (13-methyl-tetradecanoyl, iso-C15)  (cytosol)
   Genes: g.32469.CDS.1504

146. isotetradecanoyl-Diacylglycerol kinase
   1,2-Diisotetradecanoyl-sn-glycerol + ATP -> ADP + H+ + 1,2-diisotetradecanoyl-sn-glycerol 3-phosphate (12-methyl-tridecanoyl, iso-C14)  (cytosol)
   Genes: g.32469.CDS.1504

147. Lysophospholipase L1 (2-acylglycerophosphoethanolamine, n-C12:0)
   1-Acyl-sn-glycero-3-phosphoethanolamine (n-C12:0) + H2O -> laurate + sn-Glycero-3-phosphoethanolamine + H+  (cytosol)
   Genes: (g.32469.CDS.1474 or g.32469.CDS.1243) or g.32469.CDS.1086

148. Glycerophosphodiester phosphodiesterase (Glycerophosphoethanolamine), EC 3.1.4.2, 3.1.4.46
   sn-Glycero-3-phosphoethanolamine + H2O -> Ethanolamine + Glycerol 3-phosphate + H+  (cytosol)
   Genes: g.32469.CDS.1467

149. Lysophospholipase L1 (2-acylglycerophosphoethanolamine, n-C14:0)
   1-Acyl-sn-glycero-3-phosphoethanolamine (n-C14:0) + H2O -> sn-Glycero-3-phosphoethanolamine + H+ + tetradecanoate (n-C14:0)  (cytosol)
   Genes: (g.32469.CDS.1474 or g.32469.CDS.1243) or g.32469.CDS.1086

150. Lysophospholipase L1 (2-acylglycerophosphoethanolamine, n-C14:1)
   1-Acyl-sn-glycero-3-phosphoethanolamine (n-C14:1) + H2O -> sn-Glycero-3-phosphoethanolamine + H+ + tetradecenoate (n-C14:1)  (cytosol)
   Genes: (g.32469.CDS.1474 or g.32469.CDS.1243) or g.32469.CDS.1086

151. Lysophospholipase L1 (2-acylglycerophosphoethanolamine, n-C16:0)
   1-Acyl-sn-glycero-3-phosphoethanolamine (n-C16:0) + H2O -> sn-Glycero-3-phosphoethanolamine + H+ + Hexadecanoate (n-C16:0)  (cytosol)
   Genes: (g.32469.CDS.1243 or g.32469.CDS.1474) or g.32469.CDS.1086

152. Lysophospholipase L1 (2-acylglycerophosphoethanolamine, n-C16:1)
   1-Acyl-sn-glycero-3-phosphoethanolamine (n-C16:1) + H2O -> sn-Glycero-3-phosphoethanolamine + H+ + Hexadecenoate (n-C16:1)  (cytosol)
   Genes: (g.32469.CDS.1474 or g.32469.CDS.1243) or g.32469.CDS.1086

153. Lysophospholipase L1 (2-acylglycerophosphoethanolamine, n-C18:0)
   1-Acyl-sn-glycero-3-phosphoethanolamine (n-C18:0) + H2O -> sn-Glycero-3-phosphoethanolamine + H+ + octadecanoate (n-C18:0)  (cytosol)
   Genes: (g.32469.CDS.1243 or g.32469.CDS.1474) or g.32469.CDS.1086

154. Lysophospholipase L1 (2-acylglycerophosphoethanolamine, n-C18:1)
   1-Acyl-sn-glycero-3-phosphoethanolamine (n-C18:1) + H2O -> sn-Glycero-3-phosphoethanolamine + H+ + octadecenoate (n-C18:1)  (cytosol)
   Genes: (g.32469.CDS.1474 or g.32469.CDS.1243) or g.32469.CDS.1086

155. Lysophospholipase L1 (2-acylglycerophosphoglycerol, n-C12:0)
   1-Acyl-sn-glycero-3-phosphoglycerol (n-C12:0) + H2O -> laurate + Glycerophosphoglycerol + H+  (cytosol)
   Genes: (g.32469.CDS.1243 or g.32469.CDS.1474) or g.32469.CDS.1086

156. Glycerophosphodiester phosphodiesterase (Glycerophosphoglycerol), EC 3.1.4.46
   Glycerophosphoglycerol + H2O -> Glycerol 3-phosphate + Glycerol + H+  (cytosol)
   Genes: g.32469.CDS.1467

157. Lysophospholipase L1 (2-acylglycerophosphoglycerol, n-C14:0)
   1-Acyl-sn-glycero-3-phosphoglycerol (n-C14:0) + H2O -> Glycerophosphoglycerol + H+ + tetradecanoate (n-C14:0)  (cytosol)
   Genes: (g.32469.CDS.1243 or g.32469.CDS.1474) or g.32469.CDS.1086

158. Lysophospholipase L1 (2-acylglycerophosphoglycerol, n-C14:1)
   1-Acyl-sn-glycero-3-phosphoglycerol (n-C14:1) + H2O -> Glycerophosphoglycerol + H+ + tetradecenoate (n-C14:1)  (cytosol)
   Genes: (g.32469.CDS.1243 or g.32469.CDS.1474) or g.32469.CDS.1086

159. Lysophospholipase L1 (2-acylglycerophosphoglycerol, n-C16:0)
   1-Acyl-sn-glycero-3-phosphoglycerol (n-C16:0) + H2O -> Glycerophosphoglycerol + H+ + Hexadecanoate (n-C16:0)  (cytosol)
   Genes: (g.32469.CDS.1243 or g.32469.CDS.1474) or g.32469.CDS.1086

160. Lysophospholipase L1 (2-acylglycerophosphoglycerol, n-C16:1)
   1-Acyl-sn-glycero-3-phosphoglycerol (n-C16:1) + H2O -> Glycerophosphoglycerol + H+ + Hexadecenoate (n-C16:1)  (cytosol)
   Genes: (g.32469.CDS.1474 or g.32469.CDS.1243) or g.32469.CDS.1086

161. Lysophospholipase L1 (2-acylglycerophosphoglycerol, n-C18:0)
   1-Acyl-sn-glycero-3-phosphoglycerol (n-C18:0) + H2O -> Glycerophosphoglycerol + H+ + octadecanoate (n-C18:0)  (cytosol)
   Genes: (g.32469.CDS.1474 or g.32469.CDS.1243) or g.32469.CDS.1086

162. Lysophospholipase L1 (2-acylglycerophosphoglycerol, n-C18:1)
   1-Acyl-sn-glycero-3-phosphoglycerol (n-C18:1) + H2O -> Glycerophosphoglycerol + H+ + octadecenoate (n-C18:1)  (cytosol)
   Genes: (g.32469.CDS.1243 or g.32469.CDS.1474) or g.32469.CDS.1086

163. Lysophospholipase L2 (2-acylglycerophosphotidate, n-C12:0), EC 3.1.1.5
   2-dodecanoyl-sn-glycerol 3-phosphate + H2O -> laurate + Glycerol 3-phosphate + 2 H+  (cytosol)
   Genes: (g.32469.CDS.1243 or g.32469.CDS.1474) or g.32469.CDS.1086

164. Lysophospholipase L2 (2-acylglycerophosphotidate, n-C14:0), EC 3.1.1.5
   2-tetradecanoyl-sn-glycerol 3-phosphate + H2O -> Glycerol 3-phosphate + 2 H+ + tetradecanoate (n-C14:0)  (cytosol)
   Genes: (g.32469.CDS.1474 or g.32469.CDS.1243) or g.32469.CDS.1086

165. Lysophospholipase L2 (2-acylglycerophosphotidate, n-C14:1), EC 3.1.1.5
   2-tetradec-7-enoyl-sn-glycerol 3-phosphate + H2O -> Glycerol 3-phosphate + 2 H+ + tetradecenoate (n-C14:1)  (cytosol)
   Genes: (g.32469.CDS.1474 or g.32469.CDS.1243) or g.32469.CDS.1086

166. Lysophospholipase L2 (2-acylglycerophosphotidate, n-C16:0), EC 3.1.1.5
   2-hexadecanoyl-sn-glycerol 3-phosphate + H2O -> Glycerol 3-phosphate + 2 H+ + Hexadecanoate (n-C16:0)  (cytosol)
   Genes: (g.32469.CDS.1243 or g.32469.CDS.1474) or g.32469.CDS.1086

167. Lysophospholipase L2 (2-acylglycerophosphotidate, n-C16:1)
   2-hexadec-9-enoyl-sn-glycerol 3-phosphate + H2O -> Glycerol 3-phosphate + 2 H+ + Hexadecenoate (n-C16:1)  (cytosol)
   Genes: (g.32469.CDS.1474 or g.32469.CDS.1243) or g.32469.CDS.1086

168. Lysophospholipase L2 (2-acylglycerophosphotidate, n-C18:0), EC 3.1.1.5
   2-octadecanoyl-sn-glycerol 3-phosphate + H2O -> Glycerol 3-phosphate + 2 H+ + octadecanoate (n-C18:0)  (cytosol)
   Genes: (g.32469.CDS.1243 or g.32469.CDS.1474) or g.32469.CDS.1086

169. Lysophospholipase L2 (2-acylglycerophosphotidate, n-C18:1)
   2-octadec-11-enoyl-sn-glycerol 3-phosphate + H2O -> Glycerol 3-phosphate + 2 H+ + octadecenoate (n-C18:1)  (cytosol)
   Genes: (g.32469.CDS.1474 or g.32469.CDS.1243) or g.32469.CDS.1086

170. Lysophospholipase L2 (2-acylglycerophosphoethanolamine, n-C12:0)
   2-Acyl-sn-glycero-3-phosphoethanolamine (n-C12:0) + H2O -> laurate + sn-Glycero-3-phosphoethanolamine + H+  (cytosol)
   Genes: (g.32469.CDS.1243 or g.32469.CDS.1474) or g.32469.CDS.1086

171. Lysophospholipase L2 (2-acylglycerophosphoethanolamine, n-C14:0)
   2-Acyl-sn-glycero-3-phosphoethanolamine (n-C14:0) + H2O -> sn-Glycero-3-phosphoethanolamine + H+ + tetradecanoate (n-C14:0)  (cytosol)
   Genes: (g.32469.CDS.1243 or g.32469.CDS.1474) or g.32469.CDS.1086

172. Lysophospholipase L2 (2-acylglycerophosphoethanolamine, n-C14:1)
   2-Acyl-sn-glycero-3-phosphoethanolamine (n-C14:1) + H2O -> sn-Glycero-3-phosphoethanolamine + H+ + tetradecenoate (n-C14:1)  (cytosol)
   Genes: (g.32469.CDS.1243 or g.32469.CDS.1474) or g.32469.CDS.1086

173. Lysophospholipase L2 (2-acylglycerophosphoethanolamine, n-C16:0), EC 3.1.1.5
   2-Acyl-sn-glycero-3-phosphoethanolamine (n-C16:0) + H2O -> sn-Glycero-3-phosphoethanolamine + H+ + Hexadecanoate (n-C16:0)  (cytosol)
   Genes: (g.32469.CDS.1474 or g.32469.CDS.1243) or g.32469.CDS.1086

174. Lysophospholipase L2 (2-acylglycerophosphoethanolamine, n-C16:1)
   2-Acyl-sn-glycero-3-phosphoethanolamine (n-C16:1) + H2O -> sn-Glycero-3-phosphoethanolamine + H+ + Hexadecenoate (n-C16:1)  (cytosol)
   Genes: (g.32469.CDS.1474 or g.32469.CDS.1243) or g.32469.CDS.1086

175. Lysophospholipase L2 (2-acylglycerophosphoethanolamine, n-C18:0), EC 3.1.1.5
   2-Acyl-sn-glycero-3-phosphoethanolamine (n-C18:0) + H2O -> sn-Glycero-3-phosphoethanolamine + H+ + octadecanoate (n-C18:0)  (cytosol)
   Genes: (g.32469.CDS.1243 or g.32469.CDS.1474) or g.32469.CDS.1086

176. Lysophospholipase L2 (2-acylglycerophosphoethanolamine, n-C18:1)
   2-Acyl-sn-glycero-3-phosphoethanolamine (n-C18:1) + H2O -> sn-Glycero-3-phosphoethanolamine + H+ + octadecenoate (n-C18:1)  (cytosol)
   Genes: (g.32469.CDS.1474 or g.32469.CDS.1243) or g.32469.CDS.1086

177. Lysophospholipase L2 (2-acylglycerophosphoglycerol, n-C12:0)
   2-Acyl-sn-glycero-3-phosphoglycerol (n-C12:0) + H2O -> laurate + Glycerophosphoglycerol + H+  (cytosol)
   Genes: (g.32469.CDS.1243 or g.32469.CDS.1474) or g.32469.CDS.1086

178. Lysophospholipase L2 (2-acylglycerophosphoglycerol, n-C14:0)
   2-Acyl-sn-glycero-3-phosphoglycerol (n-C14:0) + H2O -> Glycerophosphoglycerol + H+ + tetradecanoate (n-C14:0)  (cytosol)
   Genes: (g.32469.CDS.1243 or g.32469.CDS.1474) or g.32469.CDS.1086

179. Lysophospholipase L2 (2-acylglycerophosphoglycerol, n-C14:1)
   2-Acyl-sn-glycero-3-phosphoglycerol (n-C14:1) + H2O -> Glycerophosphoglycerol + H+ + tetradecenoate (n-C14:1)  (cytosol)
   Genes: (g.32469.CDS.1243 or g.32469.CDS.1474) or g.32469.CDS.1086

180. Lysophospholipase L2 (2-acylglycerophosphoglycerol, n-C16:0)
   2-Acyl-sn-glycero-3-phosphoglycerol (n-C16:0) + H2O -> Glycerophosphoglycerol + H+ + Hexadecanoate (n-C16:0)  (cytosol)
   Genes: (g.32469.CDS.1474 or g.32469.CDS.1243) or g.32469.CDS.1086

181. Lysophospholipase L2 (2-acylglycerophosphoglycerol, n-C16:1)
   2-Acyl-sn-glycero-3-phosphoglycerol (n-C16:1) + H2O -> Glycerophosphoglycerol + H+ + Hexadecenoate (n-C16:1)  (cytosol)
   Genes: (g.32469.CDS.1243 or g.32469.CDS.1474) or g.32469.CDS.1086

182. Lysophospholipase L2 (2-acylglycerophosphoglycerol, n-C18:0)
   2-Acyl-sn-glycero-3-phosphoglycerol (n-C18:0) + H2O -> Glycerophosphoglycerol + H+ + octadecanoate (n-C18:0)  (cytosol)
   Genes: (g.32469.CDS.1243 or g.32469.CDS.1474) or g.32469.CDS.1086

183. Lysophospholipase L2 (2-acylglycerophosphoglycerol, n-C18:1)
   2-Acyl-sn-glycero-3-phosphoglycerol (n-C18:1) + H2O -> Glycerophosphoglycerol + H+ + octadecenoate (n-C18:1)  (cytosol)
   Genes: (g.32469.CDS.1474 or g.32469.CDS.1243) or g.32469.CDS.1086

184. Phosphoethanolamine Cytidyltransferase, EC 2.7.7.14
   CTP + O-phosphonatoethanaminium(1-) + H+ -> CDP-ethanolamine(1-) + Diphosphate  (cytosol)
   Genes: g.32469.CDS.386